Cysteine Metabolism in an organism or community that the file does not name
Subsystem of SRR9206185.asm1 (Gibbons-Lab/2021_microbiome_course_data), a genome-scale metabolic model of an organism or community that the file does not name. It holds 17 reactions and 24 genes.
The model file names no subsystems; reactions are grouped by the subsystem or pathway that their identifiers have in BiGG, VMH, KEGG or MetaCyc, so a group may be only a fragment of its pathway.

1. 3-sulfino-alanine transaminase (irreversible) (3SALATAi), EC 2.6.1.1
   3-Sulfino-L-alanine + 2-Oxoglutarate + H+ <-> 3-Sulfinopyruvate + L-Glutamate  (cytosol)
   Genes: k141_48_33 or k141_49_11

2. Alanyl aminopeptidase (cys-gly) (AMPTASECG), EC 3.4.11.1, 3.4.11.2, 3.4.11.23, 3.4.13.-, 3.4.13.18
   Cys Gly + H2O -> L-Cysteine + Glycine  (cytosol)
   Genes: k141_106_12 or k141_127_14 or k141_13_41 or (k141_110_48 and k141_66_61)

3. Cysteine Desulfhydrase (CYSDS), EC 4.4.1.1, 4.4.1.28, 4.4.1.8
   L-Cysteine + H2O -> Hydrogen sulfide + Ammonium + Pyruvate  (cytosol)
   Genes: k141_117_22 or k141_48_112 or k141_48_17

4. Cysteine synthase (CYSS), EC 2.5.1.47, 2.5.1.65
   O-Acetyl-L-serine + Hydrogen sulfide -> Acetate + L-Cysteine + H+  (cytosol)
   Genes: k141_117_22 or k141_94_11 or k141_9_7

5. Cysteine desulfurase (CYSDSF)
   L-Cysteine <-> L-Alanine + Sulfur  (cytosol)
   Genes: k141_156_9

6. Cysteine transaminase (CYSTA), EC 2.6.1.1, 2.6.1.3
   2-Oxoglutarate + L-Cysteine -> L-Glutamate + Mercaptopyruvate  (cytosol)
   Genes: k141_147_32 or k141_48_33 or k141_49_11

7. Cysteine synthase (CYSS_2), EC 2.5.1.47, 2.5.1.65
   O-Acetyl-L-serine + Hydrogen sulfide -> Acetate + L-Cysteine + H+  (cytosol)
   Genes: k141_9_7

8. ASPA2
   3-Sulfino-L-alanine + 2-Oxoglutarate + H+ -> 3-Sulfinopyruvate + L-Glutamate  (cytosol)
   Genes: k141_49_11

9. Sulfate adenyltransferase (SADT2), EC 2.7.7.4
   ATP + GTP + H2O + Sulfate -> Adenosine 5'-phosphosulfate + GDP + Phosphate + Diphosphate  (cytosol)
   Genes: k141_3_16 and k141_3_17

10. Adenylyl-sulfate kinase (ADSK), EC 2.7.1.25
   Adenosine 5'-phosphosulfate + ATP -> ADP + H+ + 3'-Phosphoadenylyl sulfate  (cytosol)
   Genes: k141_3_15 or k141_3_17 or (k141_3_16 and k141_3_17)

11. Phosphoadenylyl-sulfate reductase (thioredoxin) (PAPSR), EC 1.8.4.8
   3'-Phosphoadenylyl sulfate + Reduced thioredoxin -> 2 H+ + Adenosine 3',5'-bisphosphate + Sulfite + Oxidized thioredoxin  (cytosol)
   Genes: k141_108_45 or k141_117_130 or k141_2_162

12. 3',5'-bisphosphate nucleotidase (BPNT), EC 3.1.3.7, 3.1.3.97
   H2O + Adenosine 3',5'-bisphosphate -> AMP + Phosphate  (cytosol)
   Genes: k141_3_13

13. Sulfite reductase (NADPH2) (SULR), EC 1.8.1.2
   5 H+ + 3 NADPH + Sulfite -> 3 H2O + Hydrogen sulfide + 3 NADP+  (cytosol)
   Genes: k141_153_3

14. Serine O-acetyltransferase (SERAT), EC 2.3.1.30
   Acetyl-CoA + L-Serine <-> O-Acetyl-L-serine + CoA  (cytosol)
   Genes: k141_52_1

15. Cysteine synthase  Thiosulfate (AHSERL4), EC 2.5.1.47, 2.5.1.49, 4.2.99.8
   O-Acetyl-L-serine + Reduced thioredoxin + Thiosulfate -> Acetate + L-Cysteine + H+ + Sulfite + Oxidized thioredoxin  (cytosol)
   Genes: k141_117_22 or k141_9_7

16. O-acetyl-L-serine sulfhydrylase (SLCYSS), EC 2.5.1.47
   O-Acetyl-L-serine + Thiosulfate -> Acetate + S-Sulfo-L-cysteine  (cytosol)
   Genes: k141_90_29 or k141_9_7

17. S-sulfo-L-cysteine sulfite lyase (SCYSSL)
   2 Reduced glutathione + S-Sulfo-L-cysteine -> L-Cysteine + Oxidized glutathione + H+ + Sulfite  (cytosol)